ethanol degradation II in an organism or community that the file does not name
Subsystem of MGYG000318321.gff (ParkinsonLab/ChickenGIT_modeling), a genome-scale metabolic model of an organism or community that the file does not name. It holds 45 reactions and 4 genes.

- H2O + NADP + 2,5-Dioxopentanoate <=> 2 H+ + NADPH + 2-Oxoglutarate in the cytosol. 2,5-dioxopentanoate:NADP+ 5-oxidoreductase (EC 1.2.1.3, 1.1.1.70), encoded by MGYG000318321_12_8713_6134.
- NAD + Ethanol <=> H+ + NADH + Acetaldehyde in the cytosol. Ethanol:NAD+ oxidoreductase (EC 1.1.1.1), encoded by MGYG000318321_12_8713_6134.
- H2O + NAD + Acetaldehyde => 2 H+ + NADH + Acetate in the cytosol. Acetaldehyde:NAD+ oxidoreductase (EC 1.2.1.3, 1.1.1.70), encoded by MGYG000318321_12_8713_6134.
- ATP + CoA + Acetate => H+ + AMP + PPi + Acetyl-CoA in the cytosol. Acetate:CoA ligase (AMP-forming) (EC 6.2.1.1), no gene assigned.
- ATP + Acetate => PPi + Acetyl adenylate in the cytosol. ATP:acetate adenylyltransferase (EC 6.2.1.1), no gene assigned.
- CoA + Acetyl adenylate => H+ + AMP + Acetyl-CoA in the cytosol. acetyl adenylate:CoA acetyltransferase (EC 6.2.1.1), no gene assigned.
- H2O + NADP + Acetaldehyde => 2 H+ + NADPH + Acetate in the cytosol. aldehyde dehydrogenase, putative / antiquitin, putative (EC 1.2.1.3, 1.1.1.70), encoded by MGYG000318321_12_8713_6134.
- 2 H+ + NADH + beta-Alanine <=> H2O + NAD + 3-Aminopropanal in the cytosol. 3-aminopropanal:NAD+ oxidoreductase (EC 1.2.1.3, 1.1.1.70), encoded by MGYG000318321_12_8713_6134.
- NAD + Glycerol <=> H+ + NADH + D-Glyceraldehyde in the cytosol. Glycerol:NAD+ oxidoreductase (EC 1.1.1.1), encoded by MGYG000318321_12_8713_6134 or MGYG000318321_27_19321_20379 or MGYG000318321_6_69739_70824.
- H2O + NAD + D-Glyceraldehyde => 2 H+ + NADH + Glycerate in the cytosol. D-Glyceraldehyde:NAD+ oxidoreductase (EC 1.2.1.3, 1.1.1.70), encoded by MGYG000318321_12_8713_6134.
- H2O + NADP + 4-Aminobutanal => 2 H+ + NADPH + GABA in the cytosol. 4-Aminobutyraldehyde:NAD+ oxidoreductase (EC 1.2.1.3, 1.1.1.70), encoded by MGYG000318321_12_8713_6134.
- NAD + Retinol <=> H+ + NADH + Retinal in the cytosol. Retinol:NAD+ oxidoreductase (EC 1.1.1.1), encoded by MGYG000318321_12_8713_6134.
- H+ + NADH + Propanal <=> NAD + Optal in the cytosol. Propane-1,3-diol:NAD+ 1-oxidoreductase (EC 1.1.1.1), encoded by MGYG000318321_12_8713_6134 or MGYG000318321_5_103247_104422.
- H2O + NAD + 4-Aminobutanal => 2 H+ + NADH + GABA in the cytosol. 4-aminobutanal:NAD+ 1-oxidoreductase (EC 1.2.1.3, 1.1.1.70), encoded by MGYG000318321_12_8713_6134.
- NAD + 2-phenylethanol <=> H+ + NADH + alpha-Tolualdehyde in the cytosol. Phenylethylalcohol:NAD+ oxidoreductase (EC 1.1.1.1), encoded by MGYG000318321_12_8713_6134.
- H2O + NAD + Indoleacetaldehyde <=> 2 H+ + NADH + Indoleacetate in the cytosol. Indole-3-acetaldehyde:NAD+ oxidoreductase (EC 1.2.1.3, 1.1.1.70), encoded by MGYG000318321_12_8713_6134.
- H2O + NAD + 2-Propyn-1-al <=> 2 H+ + NADH + Propynoate in the cytosol. 2-Propyn-1-al:NAD+ oxidoreductase (EC 1.2.1.3, 1.1.1.70), encoded by MGYG000318321_12_8713_6134.
- 2 H2O + NAD + Glucurone => 3 H+ + NADH + D-Glucarate in the cytosol. D-Glucuronolactone:NAD+ oxidoreductase (EC 1.2.1.3, 1.1.1.70), encoded by MGYG000318321_12_8713_6134.
- H2O + NAD + 4-Trimethylammoniobutanal <=> 2 H+ + NADH + gamma-butyrobetaine in the cytosol. 4-Trimethylammoniobutanal:NAD+ 1-oxidoreductase (EC 1.2.1.3, 1.1.1.70), encoded by MGYG000318321_12_8713_6134.
- H2O + NAD + Protocatechuatealdehyde <=> 2 H+ + NADH + Homoprotocatechuate in the cytosol. 3,4-Dihydroxyphenylacetaldehyde:NAD+ oxidoreductase (EC 1.2.1.3, 1.1.1.70), encoded by MGYG000318321_12_8713_6134.
- H2O + NAD + 3-Oxo-2-methylpropanoate <=> 2 H+ + NADH + Methylmalonate in the cytosol. (S)-Methylmalonate semialdehyde:NAD+ oxidoreductase (EC 1.2.1.3, 1.1.1.70), encoded by MGYG000318321_12_8713_6134.
- H2O + NAD + Imidazole acetaldehyde <=> 2 H+ + NADH + 4-Imidazoleacetate in the cytosol. Imidazole acetaldehyde:NAD+ oxidoreductase (EC 1.2.1.3, 1.1.1.70), encoded by MGYG000318321_12_8713_6134.
- NAD + Tyrosol <=> H+ + NADH + 4-Hydroxyphenylacetaldehyde in the cytosol. 4-Hydroxyphenylethanol:NAD+ oxidoreductase (EC 1.1.1.1), encoded by MGYG000318321_12_8713_6134.
- NAD + 5beta-Cholestane-3alpha,7alpha,26-triol <=> H+ + NADH + 3alpha,7alpha-Dihydroxy-5beta-cholestan-26-al in the cytosol. rxn03282 (EC 1.1.1.1), encoded by MGYG000318321_12_8713_6134.
- H2O + NAD + 3alpha,7alpha-Dihydroxy-5beta-cholestan-26-al <=> 2 H+ + NADH + 3alpha,7alpha-Dihydroxy-5beta-cholestanate in the cytosol. 3alpha,7alpha-Dihydroxy-5beta-cholestan-26-al:NAD+ oxidoreductase (EC 1.2.1.3, 1.1.1.70), encoded by MGYG000318321_12_8713_6134.
- NAD + 3,4-Dihydroxyphenylethyleneglycol <=> H+ + NADH + 3,4-Dihydroxymandelaldehyde in the cytosol. 3,4-Dihydroxyphenylethyleneglycol:NAD+ oxidoreductase (EC 1.1.1.1), encoded by MGYG000318321_12_8713_6134.
- H2O + NAD + 3,4-Dihydroxymandelaldehyde <=> 2 H+ + NADH + Dihydroxymandelic acid in the cytosol. 3,4-Dihydroxymandelaldehyde:NAD+ oxidoreductase (EC 1.2.1.3, 1.1.1.70), encoded by MGYG000318321_12_8713_6134.
- H2O + NAD + 3-Methoxy-4-hydroxyphenylglycolaldehyde <=> 2 H+ + NADH + Vanillylmandelic acid in the cytosol. 3-Methoxy-4-hydroxyphenylglycolaldehyde:NAD+ oxidoreductase (EC 1.2.1.3, 1.1.1.70), encoded by MGYG000318321_12_8713_6134.
- H2O + NAD + 5-Hydroxyindoleacetaldehyde <=> 2 H+ + NADH + 5-Hydroxyindoleacetate in the cytosol. 5-Hydroxyindoleacetaldehyde:NAD+ oxidoreductase (EC 1.2.1.3, 1.1.1.70), encoded by MGYG000318321_12_8713_6134.
- H2O + NAD + N4-Acetylaminobutanal <=> 2 H+ + NADH + 4-Acetamidobutanoate in the cytosol. N4-Acetylaminobutanal:NAD+ oxidoreductase (EC 1.2.1.3, 1.1.1.70), encoded by MGYG000318321_12_8713_6134.
- H2O + NAD + 2-Chloroethanal <=> 2 H+ + NADH + Chloroacetic acid in the cytosol. Chloroacetaldehyde:NAD+ oxidoreductase (EC 1.2.1.3, 1.1.1.70), encoded by MGYG000318321_12_8713_6134.
- NAD + Isoamyl alcohol <=> H+ + NADH + 3-Methylbutanal in the cytosol. 3-Methylbutanol:NAD(P) oxidoreductase (EC 1.1.1.1), encoded by MGYG000318321_12_8713_6134.
- H2O + NAD + Perillaldehyde <=> 2 H+ + NADH + Perillic acid in the cytosol. Aldehyde:NAD+ oxidoreductase (EC 1.2.1.3, 1.1.1.70), encoded by MGYG000318321_12_8713_6134.
- NAD + 1-Naphthalenemethanol <=> H+ + NADH + 1-Naphthaldehyde in the cytosol. 1-hydroxymethylnaphthalene:NAD+ oxidoreductase (EC 1.1.1.1), encoded by MGYG000318321_12_8713_6134.
- NAD + (2-Naphthyl)methanol <=> H+ + NADH + 2-Naphthaldehyde in the cytosol. (2-naphthyl)methanol:NAD+ oxidoreductase (EC 1.1.1.1), encoded by MGYG000318321_12_8713_6134.
- H+ + NADH + Chloral hydrate => H2O + NAD + Trichloroethanol in the cytosol. Trichloroethanol:NAD+ oxidoreductase (EC 1.1.1.1), encoded by MGYG000318321_12_8713_6134.
- H2O + NAD + octanal <=> 2 H+ + NADH + octanoate in the cytosol. 1-octanal dehydrogenase (NAD+) (EC 1.2.1.3, 1.1.1.70), encoded by MGYG000318321_12_8713_6134.
- H2O + NAD + 1-Octanal <=> 2 H+ + NADH + octanoate in the cytosol. fatty aldehyde dehydrogenase (EC 1.2.1.3, 1.1.1.70), encoded by MGYG000318321_12_8713_6134.
- H+ + NADH + Aldophosphamide <=> NAD + Alcophosphamide in the cytosol. alcophosphamide:NAD+ oxidoreductase (EC 1.1.1.1), encoded by MGYG000318321_12_8713_6134.
- NAD + 2-Phenyl-1,3-propanediol monocarbamate <=> H+ + NADH + 3-Carbamoyl-2-phenylpropionaldehyde in the cytosol. 2-phenyl-1,3-propanediol monocarbamate:NAD+ oxidoreductase (EC 1.1.1.1), encoded by MGYG000318321_12_8713_6134.
- NAD + 4-Hydroxy-5-phenyltetrahydro-1,3-oxazin-2-one <=> H+ + NADH + 5-Phenyl-1,3-oxazinane-2,4-dione in the cytosol. 4-hydroxy-5-phenyltetrahydro-1,3-oxazin-2-one:NAD+ oxidoreductase (EC 1.1.1.1), encoded by MGYG000318321_12_8713_6134.
- NAD + trans-3-Chloro-2-propene-1-ol <=> H+ + NADH + 3-Chloroallyl aldehyde in the cytosol. trans-3-Chloro-2-propene-1-ol:NAD+ oxidoreductase (EC 1.1.1.1), encoded by MGYG000318321_12_8713_6134.
- NAD + cis-3-Chloro-2-propene-1-ol <=> H+ + NADH + cis-3-Chloroallyl aldehyde in the cytosol. cis-3-Chloro-2-propene-1-ol:NAD+ oxidoreductase (EC 1.1.1.1), encoded by MGYG000318321_12_8713_6134.
- H2O + NAD + 3-Butyn-1-al <=> 2 H+ + NADH + 3-Butynoate in the cytosol. 3-Butyn-1-al:NAD+ oxidoreductase (EC 1.2.1.3, 1.1.1.70), encoded by MGYG000318321_12_8713_6134.
- H2O + NAD + 2-Oxopropanal => Pyruvate + 2 H+ + NADH in the cytosol. ALDEHYDE DEHYDROGENASE (EC 1.2.1.3, 1.1.1.70), encoded by MGYG000318321_12_8713_6134.